# Cardiolipin Biosynthesis CL(18:0/20:4(5Z,8Z,11Z,14Z)/22:5(7Z,10Z,13Z,16Z,19Z)/22:5(4Z,7Z,10Z,13Z,16Z)) (SMP0093748, PW094769)

Organism: Rattus norvegicus
Category: Metabolite Pathway / Metabolic

## Description
Cardiolipin (CL) is an important component of the inner mitochondrial membrane where it constitutes about 20% of the total lipid composition. It is essential for the optimal function of numerous enzymes that are involved in mitochondrial energy metabolism (Wikipedia). Cardiolipin biosynthesis occurs mainly in the mitochondria, but there also exists an alternative synthesis route for CDP-diacylglycerol that takes place in the endoplasmic reticulum. This second route may supplement this pathway. All membrane-localized enzymes are coloured dark green in the image. First, dihydroxyacetone phosphate (or glycerone phosphate) from glycolysis is used by the cytosolic enzyme glycerol-3-phosphate dehydrogenase [NAD(+)] to synthesize sn-glycerol 3-phosphate. Second, the mitochondrial outer membrane enzyme glycerol-3-phosphate acyltransferase esterifies an acyl-group to the sn-1 position of sn-glycerol 3-phosphate to form 1-acyl-sn-glycerol 3-phosphate (lysophosphatidic acid or LPA). Third, the enzyme 1-acyl-sn-glycerol-3-phosphate acyltransferase converts LPA into phosphatidic acid (PA or 1,2-diacyl-sn-glycerol 3-phosphate) by esterifying an acyl-group to the sn-2 position of the glycerol backbone. PA is then transferred to the inner mitochondrial membrane to continue cardiolipin synthesis. Fourth, magnesium-dependent phosphatidate cytidylyltransferase catalyzes the conversion of PA into CDP-diacylglycerol. Fifth, CDP-diacylglycerol--glycerol-3-phosphate 3-phosphatidyltransferase synthesizes phosphatidylglycerophosphate (PGP). Sixth, phosphatidylglycerophosphatase and protein-tyrosine phosphatase dephosphorylates PGP to form phosphatidylglycerol (PG). Last, cardiolipin synthase catalyzes the synthesis of cardiolipin by transferring a phosphatidyl group from a second CDP-diacylglycerol to PG. It requires a divalent metal cation cofactor.

## Reactions
1. NADH + Dihydroxyacetone phosphate + Hydrogen Ion => NAD + Glycerol 3-phosphate; catalyst: Glycerol-3-phosphate dehydrogenase [NAD(+)], cytoplasmic (Gpd1l)
2. Stearoyl-CoA + Glycerol 3-phosphate => Coenzyme A + LPA(18:0/0:0); catalyst: Glycerol-3-phosphate acyltransferase 2, mitochondrial (Gpat2)
3. LPA(18:0/0:0) + Arachidonyl-CoA => Coenzyme A + PA(18:0/20:4(5Z,8Z,11Z,14Z)); catalyst: 1-acylglycerol-3-phosphate O-acyltransferase 1
4. Transport: PA(18:0/20:4(5Z,8Z,11Z,14Z)) [Mitochondrial Outer Membrane] => PA(18:0/20:4(5Z,8Z,11Z,14Z)) [Mitochondrial Inner Membrane]
5. Cytidine triphosphate + PA(18:0/20:4(5Z,8Z,11Z,14Z)) => CDP-DG(18:0/20:4(5Z,8Z,11Z,14Z)) + Pyrophosphate; catalyst: Phosphatidate cytidylyltransferase (Cds2); EC 2.7.7.41
6. CDP-DG(18:0/20:4(5Z,8Z,11Z,14Z)) + Glycerol 3-phosphate => PGP(18:0/20:4(5Z,8Z,11Z,14Z)) + Cytidine monophosphate; catalyst: CDP-diacylglycerol--glycerol-3-phosphate 3-phosphatidyltransferase (Pgs1); EC 2.7.8.5
7. PGP(18:0/20:4(5Z,8Z,11Z,14Z)) + Water => PG(18:0/20:4(5Z,8Z,11Z,14Z)) + Phosphate; catalyst: Phosphatidylglycerophosphatase and protein-tyrosine phosphatase 1 (Ptpmt1)
8. PG(18:0/20:4(5Z,8Z,11Z,14Z)) + CDP-DG(22:5(7Z,10Z,13Z,16Z,19Z)/22:5(4Z,7Z,10Z,13Z,16Z)) => Cytidine monophosphate + CL(18:0/20:4(5Z,8Z,11Z,14Z)/22:5(7Z,10Z,13Z,16Z,19Z)/22:5(4Z,7Z,10Z,13Z,16Z)); catalyst: Cardiolipin synthase (CMP-forming) (Crls1)

## Linked pathways
Glycolysis via Dihydroxyacetone phosphate

## Proteins
Phosphatidate cytidylyltransferase (Cds2, G3V8W2); Phosphatidylglycerophosphatase and protein-tyrosine phosphatase 1 (Ptpmt1, G3V7B6); CDP-diacylglycerol--glycerol-3-phosphate 3-phosphatidyltransferase (Pgs1, D4A5W8); Cardiolipin synthase (CMP-forming) (Crls1, Q5U2V5); Glycerol-3-phosphate dehydrogenase [NAD(+)] (Gpd1l, D3ZAP9); Glycerol-3-phosphate acyltransferase 2, mitochondrial (Gpat2, D3ZI76); 1-acylglycerol-3-phosphate O-acyltransferase 1

## Metabolites
Arachidonyl-CoA; CDP-DG(18:0/20:4(5Z,8Z,11Z,14Z)); CDP-DG(22:5(7Z,10Z,13Z,16Z,19Z)/22:5(4Z,7Z,10Z,13Z,16Z)); CL(18:0/20:4(5Z,8Z,11Z,14Z)/22:5(7Z,10Z,13Z,16Z,19Z)/22:5(4Z,7Z,10Z,13Z,16Z)); Coenzyme A; Cytidine monophosphate; Cytidine triphosphate; Dihydroxyacetone phosphate; Glycerol 3-phosphate; Hydrogen Ion; LPA(18:0/0:0); NAD; NADH; PA(18:0/20:4(5Z,8Z,11Z,14Z)); PG(18:0/20:4(5Z,8Z,11Z,14Z)); PGP(18:0/20:4(5Z,8Z,11Z,14Z)); Phosphate; Pyrophosphate; Stearoyl-CoA; Water

## References
PMID 15057822, PMID 22673903, PMID 15489334, PMID 15632090